KBase model GCF_000025605.1: One carbon pool by folate
Organism: Thermocrinis albus DSM 14484
6 reactions and 3 genes.
The model file names no subsystems; reactions are grouped by the subsystem or pathway that their identifiers have in BiGG, VMH, KEGG or MetaCyc, so a group may be only a fragment of its pathway.

1. 5-methyltetrahydrofolate:NADP+ oxidoreductase, EC 1.5.1.20
   NADP + 5-Methyltetrahydrofolate <=> NADPH + H+ + 5-10-Methylenetetrahydrofolate  (cytosol)
   Genes: THAL_RS02615

2. 5,10-methylenetetrahydrofolate:NADP+ oxidoreductase, EC 1.5.1.5
   NADP + 5-10-Methylenetetrahydrofolate <=> NADPH + 5-10-Methenyltetrahydrofolate  (cytosol)
   Genes: THAL_RS01695

3. 5,10-Methenyltetrahydrofolate 5-hydrolase(decyclizing), EC 3.5.4.9
   H2O + 5-10-Methenyltetrahydrofolate <=> H+ + 10-Formyltetrahydrofolate  (cytosol)
   Genes: THAL_RS01695

4. 5-methyltetrahydrofolate:NAD+ oxidoreductase, EC 1.5.1.20
   NAD + 5-Methyltetrahydrofolate <=> NADH + H+ + 5-10-Methylenetetrahydrofolate  (cytosol)
   Genes: THAL_RS02615

5. 5-Formyltetrahydrofolate cyclo-ligase (ADP-forming), EC 6.3.3.2
   ATP + 5-Formyltetrahydrofolate => ADP + Phosphate + 5-10-Methenyltetrahydrofolate  (cytosol)
   Genes: THAL_RS01080

6. 5,6,7,8-Tetrahydrofolate:NADP+ oxidoreductase, EC 1.5.1.3
   NADPH + H+ + Dihydrofolate => NADP + Tetrahydrofolate  (cytosol)

Genes: THAL_RS02615, THAL_RS01695, THAL_RS01080